Model Exported from COBRA Toolbox (emilpaulitz/PCM): Reactions with no subsystem (part 3 of 3)
Organism: an organism or community that the file does not name
693 reactions and 467 genes.

339. usage_prot_G00467
   prot_pool -> prot_G00467  (chloroplast)
   Genes: ATBur_0_2G38960

340. usage_prot_G00468
   prot_pool -> prot_G00468  (chloroplast)
   Genes: ATBur_0_2G18760

341. usage_prot_G00472
   prot_pool -> prot_G00472  (chloroplast)
   Genes: ATBur_0_2G27310

342. usage_prot_G00473
   prot_pool -> prot_G00473  (chloroplast)
   Genes: ATBur_0_2G15900

343. usage_prot_G00480
   prot_pool -> prot_G00480  (chloroplast)
   Genes: ATBur_0_2G21850

344. usage_prot_G00490
   prot_pool -> prot_G00490  (chloroplast)
   Genes: ATBur_0_2G30100

345. usage_prot_G00494
   prot_pool -> prot_G00494  (chloroplast)
   Genes: ATBur_0_2G21300

346. usage_prot_G00508
   prot_pool -> prot_G00508  (chloroplast)
   Genes: ATBur_0_2G44010

347. usage_prot_G00509
   prot_pool -> prot_G00509  (chloroplast)
   Genes: ATBur_0_2G29170

348. usage_prot_G00512
   prot_pool -> prot_G00512  (chloroplast)
   Genes: ATBur_0_2G20390

349. usage_prot_G00515
   prot_pool -> prot_G00515  (chloroplast)
   Genes: ATBur_0_2G36760

350. usage_prot_G00516
   prot_pool -> prot_G00516  (chloroplast)
   Genes: ATBur_0_2G27900

351. usage_prot_G00517
   prot_pool -> prot_G00517  (chloroplast)
   Genes: ATBur_0_2G18460

352. usage_prot_G00518
   prot_pool -> prot_G00518  (chloroplast)
   Genes: ATBur_0_2G19660

353. usage_prot_G00523
   prot_pool -> prot_G00523  (chloroplast)
   Genes: ATBur_0_2G22400

354. usage_prot_G00528
   prot_pool -> prot_G00528  (chloroplast)
   Genes: ATBur_0_2G18550

355. usage_prot_G00548
   prot_pool -> prot_G00548  (chloroplast)
   Genes: ATBur_0_2G44120

356. usage_prot_G00553
   prot_pool -> prot_G00553  (chloroplast)
   Genes: ATBur_0_2G25850

357. usage_prot_G00554
   prot_pool -> prot_G00554  (chloroplast)
   Genes: ATBur_0_2G42420

358. usage_prot_G00559
   prot_pool -> prot_G00559  (chloroplast)
   Genes: ATBur_0_2G15330

359. usage_prot_G00562
   prot_pool -> prot_G00562  (chloroplast)
   Genes: ATBur_0_2G43240

360. usage_prot_G00563
   prot_pool -> prot_G00563  (chloroplast)
   Genes: ATBur_0_2G44000

361. usage_prot_G00568
   prot_pool -> prot_G00568  (chloroplast)
   Genes: ATBur_0_2G11340

362. usage_prot_G00572
   prot_pool -> prot_G00572  (chloroplast)
   Genes: ATBur_0_2G16500

363. usage_prot_G00576
   prot_pool -> prot_G00576  (chloroplast)
   Genes: ATBur_0_2G26980

364. usage_prot_G00581
   prot_pool -> prot_G00581  (chloroplast)
   Genes: ATBur_0_2G24340

365. usage_prot_G00585
   prot_pool -> prot_G00585  (chloroplast)
   Genes: ATBur_0_2G42440

366. usage_prot_G00595
   prot_pool -> prot_G00595  (chloroplast)
   Genes: ATBur_0_2G20880

367. usage_prot_G00596
   prot_pool -> prot_G00596  (chloroplast)
   Genes: ATBur_0_2G17510

368. usage_prot_G00598
   prot_pool -> prot_G00598  (chloroplast)
   Genes: ATBur_0_2G37750

369. usage_prot_G00600
   prot_pool -> prot_G00600  (chloroplast)
   Genes: ATBur_0_2G42750

370. usage_prot_G00603
   prot_pool -> prot_G00603  (chloroplast)
   Genes: ATBur_0_2G13710

371. usage_prot_G00604
   prot_pool -> prot_G00604  (chloroplast)
   Genes: ATBur_0_2G19950

372. usage_prot_G00608
   prot_pool -> prot_G00608  (chloroplast)
   Genes: ATBur_0_2G30290

373. usage_prot_G00610
   prot_pool -> prot_G00610  (chloroplast)
   Genes: ATBur_0_2G13570

374. usage_prot_G00611
   prot_pool -> prot_G00611  (chloroplast)
   Genes: ATBur_0_2G38110

375. usage_prot_G00612
   prot_pool -> prot_G00612  (chloroplast)
   Genes: ATBur_0_2G43870

376. usage_prot_G00615
   prot_pool -> prot_G00615  (chloroplast)
   Genes: ATBur_0_2G28700

377. usage_prot_G00616
   prot_pool -> prot_G00616  (chloroplast)
   Genes: ATBur_0_2G41830

378. usage_prot_G00617
   prot_pool -> prot_G00617  (chloroplast)
   Genes: ATBur_0_2G33460

379. usage_prot_G00621
   prot_pool -> prot_G00621  (chloroplast)
   Genes: ATBur_0_2G34230

380. usage_prot_G00627
   prot_pool -> prot_G00627  (chloroplast)
   Genes: ATBur_0_2G10110

381. usage_prot_G00632
   prot_pool -> prot_G00632  (chloroplast)
   Genes: ATBur_0_2G13870

382. usage_prot_G00635
   prot_pool -> prot_G00635  (chloroplast)
   Genes: ATBur_0_2G29520

383. usage_prot_G00638
   prot_pool -> prot_G00638  (chloroplast)
   Genes: ATBur_0_2G29870

384. usage_prot_G00640
   prot_pool -> prot_G00640  (chloroplast)
   Genes: ATBur_0_2G28640

385. usage_prot_G00644
   prot_pool -> prot_G00644  (chloroplast)
   Genes: ATBur_0_2G45470

386. usage_prot_G00647
   prot_pool -> prot_G00647  (chloroplast)
   Genes: ATBur_0_2G21830

387. usage_prot_G00655
   prot_pool -> prot_G00655  (chloroplast)
   Genes: ATBur_0_3G35840

388. usage_prot_G00661
   prot_pool -> prot_G00661  (chloroplast)
   Genes: ATBur_0_3G58160

389. usage_prot_G00663
   prot_pool -> prot_G00663  (chloroplast)
   Genes: ATBur_0_3G48890

390. usage_prot_G00668
   prot_pool -> prot_G00668  (chloroplast)
   Genes: ATBur_0_3G49330

391. usage_prot_G00669
   prot_pool -> prot_G00669  (chloroplast)
   Genes: ATBur_0_3G20830

392. usage_prot_G00671
   prot_pool -> prot_G00671  (chloroplast)
   Genes: ATBur_0_3G43560

393. usage_prot_G00674
   prot_pool -> prot_G00674  (chloroplast)
   Genes: ATBur_0_3G41120

394. usage_prot_G00679
   prot_pool -> prot_G00679  (chloroplast)
   Genes: ATBur_0_3G18900

395. usage_prot_G00684
   prot_pool -> prot_G00684  (chloroplast)
   Genes: ATBur_0_3G25450

396. usage_prot_G00686
   prot_pool -> prot_G00686  (chloroplast)
   Genes: ATBur_0_3G25330

397. usage_prot_G00688
   prot_pool -> prot_G00688  (chloroplast)
   Genes: ATBur_0_3G55600

398. usage_prot_G00692
   prot_pool -> prot_G00692  (chloroplast)
   Genes: ATBur_0_3G23680

399. usage_prot_G00693
   prot_pool -> prot_G00693  (chloroplast)
   Genes: ATBur_0_3G21650

400. usage_prot_G00695
   prot_pool -> prot_G00695  (chloroplast)
   Genes: ATBur_0_3G31670

401. usage_prot_G00696
   prot_pool -> prot_G00696  (chloroplast)
   Genes: ATBur_0_3G11880

402. usage_prot_G00700
   prot_pool -> prot_G00700  (chloroplast)
   Genes: ATBur_0_3G18030

403. usage_prot_G00703
   prot_pool -> prot_G00703  (chloroplast)
   Genes: ATBur_0_3G49860

404. usage_prot_G00704
   prot_pool -> prot_G00704  (chloroplast)
   Genes: ATBur_0_3G36790

405. usage_prot_G00708
   prot_pool -> prot_G00708  (chloroplast)
   Genes: ATBur_0_3G27920

406. usage_prot_G00711
   prot_pool -> prot_G00711  (chloroplast)
   Genes: ATBur_0_3G12740

407. usage_prot_G00715
   prot_pool -> prot_G00715  (chloroplast)
   Genes: ATBur_0_3G30320

408. usage_prot_G00720
   prot_pool -> prot_G00720  (chloroplast)
   Genes: ATBur_0_3G47130

409. usage_prot_G00729
   prot_pool -> prot_G00729  (chloroplast)
   Genes: ATBur_0_3G11700

410. usage_prot_G00737
   prot_pool -> prot_G00737  (chloroplast)
   Genes: ATBur_0_3G29820

411. usage_prot_G00738
   prot_pool -> prot_G00738  (chloroplast)
   Genes: ATBur_0_3G48430

412. usage_prot_G00740
   prot_pool -> prot_G00740  (chloroplast)
   Genes: ATBur_0_3G33130

413. usage_prot_G00742
   prot_pool -> prot_G00742  (chloroplast)
   Genes: ATBur_0_3G51230

414. usage_prot_G00746
   prot_pool -> prot_G00746  (chloroplast)
   Genes: ATBur_0_3G50990

415. usage_prot_G00748
   prot_pool -> prot_G00748  (chloroplast)
   Genes: ATBur_0_3G23510

416. usage_prot_G00752
   prot_pool -> prot_G00752  (chloroplast)
   Genes: ATBur_0_3G44290

417. usage_prot_G00753
   prot_pool -> prot_G00753  (chloroplast)
   Genes: ATBur_0_3G23570

418. usage_prot_G00759
   prot_pool -> prot_G00759  (chloroplast)
   Genes: ATBur_0_3G10200

419. usage_prot_G00770
   prot_pool -> prot_G00770  (chloroplast)
   Genes: ATBur_0_3G11090

420. usage_prot_G00771
   prot_pool -> prot_G00771  (chloroplast)
   Genes: ATBur_0_3G19960

421. usage_prot_G00772
   prot_pool -> prot_G00772  (chloroplast)
   Genes: ATBur_0_3G52600

422. usage_prot_G00773
   prot_pool -> prot_G00773  (chloroplast)
   Genes: ATBur_0_3G44150

423. usage_prot_G00776
   prot_pool -> prot_G00776  (chloroplast)
   Genes: ATBur_0_3G26140

424. usage_prot_G00778
   prot_pool -> prot_G00778  (chloroplast)
   Genes: ATBur_0_3G43060

425. usage_prot_G00780
   prot_pool -> prot_G00780  (chloroplast)
   Genes: ATBur_0_3G51780

426. usage_prot_G00781
   prot_pool -> prot_G00781  (chloroplast)
   Genes: ATBur_0_3G49190

427. usage_prot_G00783
   prot_pool -> prot_G00783  (chloroplast)
   Genes: ATBur_0_3G13960

428. usage_prot_G00785
   prot_pool -> prot_G00785  (chloroplast)
   Genes: ATBur_0_3G56800

429. usage_prot_G00786
   prot_pool -> prot_G00786  (chloroplast)
   Genes: ATBur_0_3G34200

430. usage_prot_G00793
   prot_pool -> prot_G00793  (chloroplast)
   Genes: ATBur_0_3G23630

431. usage_prot_G00797
   prot_pool -> prot_G00797  (chloroplast)
   Genes: ATBur_0_3G27050

432. usage_prot_G00801
   prot_pool -> prot_G00801  (chloroplast)
   Genes: ATBur_0_3G10130

433. usage_prot_G00803
   prot_pool -> prot_G00803  (chloroplast)
   Genes: ATBur_0_3G30770

434. usage_prot_G00804
   prot_pool -> prot_G00804  (chloroplast)
   Genes: ATBur_0_3G43990

435. usage_prot_G00806
   prot_pool -> prot_G00806  (chloroplast)
   Genes: ATBur_0_3G53580

436. usage_prot_G00811
   prot_pool -> prot_G00811  (chloroplast)
   Genes: ATBur_0_3G34760

437. usage_prot_G00814
   prot_pool -> prot_G00814  (chloroplast)
   Genes: ATBur_0_3G45090

438. usage_prot_G00821
   prot_pool -> prot_G00821  (chloroplast)
   Genes: ATBur_0_3G50600

439. usage_prot_G00826
   prot_pool -> prot_G00826  (chloroplast)
   Genes: ATBur_0_3G40920

440. usage_prot_G00831
   prot_pool -> prot_G00831  (chloroplast)
   Genes: ATBur_0_3G53930

441. usage_prot_G00832
   prot_pool -> prot_G00832  (chloroplast)
   Genes: ATBur_0_3G55480

442. usage_prot_G00833
   prot_pool -> prot_G00833  (chloroplast)
   Genes: ATBur_0_3G39000

443. usage_prot_G00836
   prot_pool -> prot_G00836  (chloroplast)
   Genes: ATBur_0_3G48260

444. usage_prot_G00840
   prot_pool -> prot_G00840  (chloroplast)
   Genes: ATBur_0_3G10550

445. usage_prot_G00842
   prot_pool -> prot_G00842  (chloroplast)
   Genes: ATBur_0_3G20070

446. usage_prot_G00848
   prot_pool -> prot_G00848  (chloroplast)
   Genes: ATBur_0_3G24060

447. usage_prot_G00861
   prot_pool -> prot_G00861  (chloroplast)
   Genes: ATBur_0_3G28710

448. usage_prot_G00862
   prot_pool -> prot_G00862  (chloroplast)
   Genes: ATBur_0_3G11710

449. usage_prot_G00870
   prot_pool -> prot_G00870  (chloroplast)
   Genes: ATBur_0_3G34750

450. usage_prot_G00871
   prot_pool -> prot_G00871  (chloroplast)
   Genes: ATBur_0_3G54760

451. usage_prot_G00873
   prot_pool -> prot_G00873  (chloroplast)
   Genes: ATBur_0_3G50270

452. usage_prot_G00878
   prot_pool -> prot_G00878  (chloroplast)
   Genes: ATBur_0_3G15590

453. usage_prot_G00880
   prot_pool -> prot_G00880  (chloroplast)
   Genes: ATBur_0_3G10570

454. usage_prot_G00881
   prot_pool -> prot_G00881  (chloroplast)
   Genes: ATBur_0_3G50240

455. usage_prot_G00883
   prot_pool -> prot_G00883  (chloroplast)
   Genes: ATBur_0_3G51180

456. usage_prot_G00890
   prot_pool -> prot_G00890  (chloroplast)
   Genes: ATBur_0_3G52000

457. usage_prot_G00892
   prot_pool -> prot_G00892  (chloroplast)
   Genes: ATBur_0_3G10510

458. usage_prot_G00893
   prot_pool -> prot_G00893  (chloroplast)
   Genes: ATBur_0_3G23120

459. usage_prot_G00894
   prot_pool -> prot_G00894  (chloroplast)
   Genes: ATBur_0_3G52650

460. usage_prot_G00903
   prot_pool -> prot_G00903  (chloroplast)
   Genes: ATBur_0_3G34840

461. usage_prot_G00904
   prot_pool -> prot_G00904  (chloroplast)
   Genes: ATBur_0_3G38050

462. usage_prot_G00910
   prot_pool -> prot_G00910  (chloroplast)
   Genes: ATBur_0_3G11690

463. usage_prot_G00913
   prot_pool -> prot_G00913  (chloroplast)
   Genes: ATBur_0_3G29590

464. usage_prot_G00918
   prot_pool -> prot_G00918  (chloroplast)
   Genes: ATBur_0_3G32200

465. usage_prot_G00923
   prot_pool -> prot_G00923  (chloroplast)
   Genes: ATBur_0_3G34770

466. usage_prot_G00926
   prot_pool -> prot_G00926  (chloroplast)
   Genes: ATBur_0_3G53800

467. usage_prot_G00927
   prot_pool -> prot_G00927  (chloroplast)
   Genes: ATBur_0_3G20870

468. usage_prot_G00935
   prot_pool -> prot_G00935  (chloroplast)
   Genes: ATBur_0_3G35640

469. usage_prot_G00936
   prot_pool -> prot_G00936  (chloroplast)
   Genes: ATBur_0_3G16960

470. usage_prot_G00937
   prot_pool -> prot_G00937  (chloroplast)
   Genes: ATBur_0_3G32120

471. usage_prot_G00938
   prot_pool -> prot_G00938  (chloroplast)
   Genes: ATBur_0_3G25030

472. usage_prot_G00939
   prot_pool -> prot_G00939  (chloroplast)
   Genes: ATBur_0_3G23660

473. usage_prot_G00940
   prot_pool -> prot_G00940  (chloroplast)
   Genes: ATBur_0_3G42990

474. usage_prot_G00946
   prot_pool -> prot_G00946  (chloroplast)
   Genes: ATBur_0_3G46190

475. usage_prot_G00949
   prot_pool -> prot_G00949  (chloroplast)
   Genes: ATBur_0_3G11750

476. usage_prot_G00950
   prot_pool -> prot_G00950  (chloroplast)
   Genes: ATBur_0_3G49880

477. usage_prot_G00953
   prot_pool -> prot_G00953  (chloroplast)
   Genes: ATBur_0_3G33150

478. usage_prot_G00955
   prot_pool -> prot_G00955  (chloroplast)
   Genes: ATBur_0_3G52320

479. usage_prot_G00957
   prot_pool -> prot_G00957  (chloroplast)
   Genes: ATBur_0_4G41400

480. usage_prot_G00966
   prot_pool -> prot_G00966  (chloroplast)
   Genes: ATBur_0_4G40660

481. usage_prot_G00969
   prot_pool -> prot_G00969  (chloroplast)
   Genes: ATBur_0_4G32810

482. usage_prot_G00971
   prot_pool -> prot_G00971  (chloroplast)
   Genes: ATBur_0_4G45060

483. usage_prot_G00976
   prot_pool -> prot_G00976  (chloroplast)
   Genes: ATBur_0_4G34580

484. usage_prot_G00979
   prot_pool -> prot_G00979  (chloroplast)
   Genes: ATBur_0_4G31930

485. usage_prot_G00980
   prot_pool -> prot_G00980  (chloroplast)
   Genes: ATBur_0_4G34170

486. usage_prot_G00982
   prot_pool -> prot_G00982  (chloroplast)
   Genes: ATBur_0_4G25720

487. usage_prot_G00984
   prot_pool -> prot_G00984  (chloroplast)
   Genes: ATBur_0_4G14700

488. usage_prot_G00985
   prot_pool -> prot_G00985  (chloroplast)
   Genes: ATBur_0_4G16030

489. usage_prot_G00992
   prot_pool -> prot_G00992  (chloroplast)
   Genes: ATBur_0_4G26580

490. usage_prot_G01000
   prot_pool -> prot_G01000  (chloroplast)
   Genes: ATBur_0_4G12970

491. usage_prot_G01001
   prot_pool -> prot_G01001  (chloroplast)
   Genes: ATBur_0_4G13410

492. usage_prot_G01003
   prot_pool -> prot_G01003  (chloroplast)
   Genes: ATBur_0_4G37040

493. usage_prot_G01005
   prot_pool -> prot_G01005  (chloroplast)
   Genes: ATBur_0_4G24670

494. usage_prot_G01008
   prot_pool -> prot_G01008  (chloroplast)
   Genes: ATBur_0_4G22910

495. usage_prot_G01009
   prot_pool -> prot_G01009  (chloroplast)
   Genes: ATBur_0_4G10590

496. usage_prot_G01010
   prot_pool -> prot_G01010  (chloroplast)
   Genes: ATBur_0_4G46120

497. usage_prot_G01015
   prot_pool -> prot_G01015  (chloroplast)
   Genes: ATBur_0_4G36990

498. usage_prot_G01016
   prot_pool -> prot_G01016  (chloroplast)
   Genes: ATBur_0_4G41980

499. usage_prot_G01017
   prot_pool -> prot_G01017  (chloroplast)
   Genes: ATBur_0_4G38030

500. usage_prot_G01018
   prot_pool -> prot_G01018  (chloroplast)
   Genes: ATBur_0_4G39920

501. usage_prot_G01019
   prot_pool -> prot_G01019  (chloroplast)
   Genes: ATBur_0_4G43950

502. usage_prot_G01026
   prot_pool -> prot_G01026  (chloroplast)
   Genes: ATBur_0_4G14090

503. usage_prot_G01031
   prot_pool -> prot_G01031  (chloroplast)
   Genes: ATBur_0_4G42820

504. usage_prot_G01036
   prot_pool -> prot_G01036  (chloroplast)
   Genes: ATBur_0_4G11780

505. usage_prot_G01037
   prot_pool -> prot_G01037  (chloroplast)
   Genes: ATBur_0_4G29940

506. usage_prot_G01043
   prot_pool -> prot_G01043  (chloroplast)
   Genes: ATBur_0_4G43560

507. usage_prot_G01047
   prot_pool -> prot_G01047  (chloroplast)
   Genes: ATBur_0_4G37710

508. usage_prot_G01055
   prot_pool -> prot_G01055  (chloroplast)
   Genes: ATBur_0_4G36030

509. usage_prot_G01059
   prot_pool -> prot_G01059  (chloroplast)
   Genes: ATBur_0_4G28030

510. usage_prot_G01065
   prot_pool -> prot_G01065  (chloroplast)
   Genes: ATBur_0_4G38080

511. usage_prot_G01068
   prot_pool -> prot_G01068  (chloroplast)
   Genes: ATBur_0_4G28370

512. usage_prot_G01076
   prot_pool -> prot_G01076  (chloroplast)
   Genes: ATBur_0_4G21340

513. usage_prot_G01082
   prot_pool -> prot_G01082  (chloroplast)
   Genes: ATBur_0_4G39960

514. usage_prot_G01086
   prot_pool -> prot_G01086  (chloroplast)
   Genes: ATBur_0_4G27040

515. usage_prot_G01093
   prot_pool -> prot_G01093  (chloroplast)
   Genes: ATBur_0_4G30220

516. usage_prot_G01097
   prot_pool -> prot_G01097  (chloroplast)
   Genes: ATBur_0_4G10710

517. usage_prot_G01099
   prot_pool -> prot_G01099  (chloroplast)
   Genes: ATBur_0_4G47140

518. usage_prot_G01105
   prot_pool -> prot_G01105  (chloroplast)
   Genes: ATBur_0_4G13480

519. usage_prot_G01106
   prot_pool -> prot_G01106  (chloroplast)
   Genes: ATBur_0_4G34050

520. usage_prot_G01110
   prot_pool -> prot_G01110  (chloroplast)
   Genes: ATBur_0_4G39670

521. usage_prot_G01113
   prot_pool -> prot_G01113  (chloroplast)
   Genes: ATBur_0_4G12980

522. usage_prot_G01115
   prot_pool -> prot_G01115  (chloroplast)
   Genes: ATBur_0_4G39080

523. usage_prot_G01119
   prot_pool -> prot_G01119  (chloroplast)
   Genes: ATBur_0_4G40840

524. usage_prot_G01123
   prot_pool -> prot_G01123  (chloroplast)
   Genes: ATBur_0_4G19890

525. usage_prot_G01130
   prot_pool -> prot_G01130  (chloroplast)
   Genes: ATBur_0_4G31710

526. usage_prot_G01134
   prot_pool -> prot_G01134  (chloroplast)
   Genes: ATBur_0_4G46820

527. usage_prot_G01137
   prot_pool -> prot_G01137  (chloroplast)
   Genes: ATBur_0_4G20520

528. usage_prot_G01142
   prot_pool -> prot_G01142  (chloroplast)
   Genes: ATBur_0_4G40190

529. usage_prot_G01144
   prot_pool -> prot_G01144  (chloroplast)
   Genes: ATBur_0_4G25880

530. usage_prot_G01145
   prot_pool -> prot_G01145  (chloroplast)
   Genes: ATBur_0_4G38950

531. usage_prot_G01151
   prot_pool -> prot_G01151  (chloroplast)
   Genes: ATBur_0_4G21860

532. usage_prot_G01153
   prot_pool -> prot_G01153  (chloroplast)
   Genes: ATBur_0_4G32200

533. usage_prot_G01166
   prot_pool -> prot_G01166  (chloroplast)
   Genes: ATBur_0_4G45610

534. usage_prot_G01168
   prot_pool -> prot_G01168  (chloroplast)
   Genes: ATBur_0_4G41570

535. usage_prot_G01169
   prot_pool -> prot_G01169  (chloroplast)
   Genes: ATBur_0_4G34240

536. usage_prot_G01173
   prot_pool -> prot_G01173  (chloroplast)
   Genes: ATBur_0_4G22170

537. usage_prot_G01179
   prot_pool -> prot_G01179  (chloroplast)
   Genes: ATBur_0_4G19160

538. usage_prot_G01183
   prot_pool -> prot_G01183  (chloroplast)
   Genes: ATBur_0_4G38040

539. usage_prot_G01187
   prot_pool -> prot_G01187  (chloroplast)
   Genes: ATBur_0_4G32160

540. usage_prot_G01188
   prot_pool -> prot_G01188  (chloroplast)
   Genes: ATBur_0_4G44810

541. usage_prot_G01189
   prot_pool -> prot_G01189  (chloroplast)
   Genes: ATBur_0_4G46020

542. usage_prot_G01193
   prot_pool -> prot_G01193  (chloroplast)
   Genes: ATBur_0_4G25830

543. usage_prot_G01194
   prot_pool -> prot_G01194  (chloroplast)
   Genes: ATBur_0_4G18770

544. usage_prot_G01203
   prot_pool -> prot_G01203  (chloroplast)
   Genes: ATBur_0_4G29150

545. usage_prot_G01214
   prot_pool -> prot_G01214  (chloroplast)
   Genes: ATBur_0_5G45500

546. usage_prot_G01219
   prot_pool -> prot_G01219  (chloroplast)
   Genes: ATBur_0_5G61980

547. usage_prot_G01220
   prot_pool -> prot_G01220  (chloroplast)
   Genes: ATBur_0_5G14420

548. usage_prot_G01225
   prot_pool -> prot_G01225  (chloroplast)
   Genes: ATBur_0_5G24180

549. usage_prot_G01228
   prot_pool -> prot_G01228  (chloroplast)
   Genes: ATBur_0_5G31220

550. usage_prot_G01229
   prot_pool -> prot_G01229  (chloroplast)
   Genes: ATBur_0_5G22650

551. usage_prot_G01237
   prot_pool -> prot_G01237  (chloroplast)
   Genes: ATBur_0_5G36180

552. usage_prot_G01238
   prot_pool -> prot_G01238  (chloroplast)
   Genes: ATBur_0_5G13080

553. usage_prot_G01239
   prot_pool -> prot_G01239  (chloroplast)
   Genes: ATBur_0_5G38070

554. usage_prot_G01246
   prot_pool -> prot_G01246  (chloroplast)
   Genes: ATBur_0_5G60140

555. usage_prot_G01248
   prot_pool -> prot_G01248  (chloroplast)
   Genes: ATBur_0_5G47000

556. usage_prot_G01250
   prot_pool -> prot_G01250  (chloroplast)
   Genes: ATBur_0_5G18550

557. usage_prot_G01252
   prot_pool -> prot_G01252  (chloroplast)
   Genes: ATBur_0_5G45170

558. usage_prot_G01254
   prot_pool -> prot_G01254  (chloroplast)
   Genes: ATBur_0_5G33700

559. usage_prot_G01257
   prot_pool -> prot_G01257  (chloroplast)
   Genes: ATBur_0_5G29790

560. usage_prot_G01262
   prot_pool -> prot_G01262  (chloroplast)
   Genes: ATBur_0_5G43030

561. usage_prot_G01271
   prot_pool -> prot_G01271  (chloroplast)
   Genes: ATBur_0_5G44920

562. usage_prot_G01273
   prot_pool -> prot_G01273  (chloroplast)
   Genes: ATBur_0_5G26870

563. usage_prot_G01286
   prot_pool -> prot_G01286  (chloroplast)
   Genes: ATBur_0_5G13490

564. usage_prot_G01297
   prot_pool -> prot_G01297  (chloroplast)
   Genes: ATBur_0_5G31090

565. usage_prot_G01300
   prot_pool -> prot_G01300  (chloroplast)
   Genes: ATBur_0_5G18030

566. usage_prot_G01305
   prot_pool -> prot_G01305  (chloroplast)
   Genes: ATBur_0_5G38090

567. usage_prot_G01306
   prot_pool -> prot_G01306  (chloroplast)
   Genes: ATBur_0_5G41930

568. usage_prot_G01307
   prot_pool -> prot_G01307  (chloroplast)
   Genes: ATBur_0_5G38080

569. usage_prot_G01308
   prot_pool -> prot_G01308  (chloroplast)
   Genes: ATBur_0_5G36030

570. usage_prot_G01312
   prot_pool -> prot_G01312  (chloroplast)
   Genes: ATBur_0_5G62670

571. usage_prot_G01315
   prot_pool -> prot_G01315  (chloroplast)
   Genes: ATBur_0_5G49040

572. usage_prot_G01317
   prot_pool -> prot_G01317  (chloroplast)
   Genes: ATBur_0_5G35810

573. usage_prot_G01326
   prot_pool -> prot_G01326  (chloroplast)
   Genes: ATBur_0_5G49850

574. usage_prot_G01327
   prot_pool -> prot_G01327  (chloroplast)
   Genes: ATBur_0_5G12520

575. usage_prot_G01329
   prot_pool -> prot_G01329  (chloroplast)
   Genes: ATBur_0_5G29410

576. usage_prot_G01331
   prot_pool -> prot_G01331  (chloroplast)
   Genes: ATBur_0_5G14430

577. usage_prot_G01333
   prot_pool -> prot_G01333  (chloroplast)
   Genes: ATBur_0_5G19250

578. usage_prot_G01338
   prot_pool -> prot_G01338  (chloroplast)
   Genes: ATBur_0_5G62930

579. usage_prot_G01342
   prot_pool -> prot_G01342  (chloroplast)
   Genes: ATBur_0_5G20170

580. usage_prot_G01349
   prot_pool -> prot_G01349  (chloroplast)
   Genes: ATBur_0_5G51370

581. usage_prot_G01356
   prot_pool -> prot_G01356  (chloroplast)
   Genes: ATBur_0_5G28500

582. usage_prot_G01357
   prot_pool -> prot_G01357  (chloroplast)
   Genes: ATBur_0_5G25720

583. usage_prot_G01364
   prot_pool -> prot_G01364  (chloroplast)
   Genes: ATBur_0_5G24980

584. usage_prot_G01368
   prot_pool -> prot_G01368  (chloroplast)
   Genes: ATBur_0_5G57010

585. usage_prot_G01373
   prot_pool -> prot_G01373  (chloroplast)
   Genes: ATBur_0_5G29420

586. usage_prot_G01374
   prot_pool -> prot_G01374  (chloroplast)
   Genes: ATBur_0_5G63530

587. usage_prot_G01376
   prot_pool -> prot_G01376  (chloroplast)
   Genes: ATBur_0_5G29570

588. usage_prot_G01383
   prot_pool -> prot_G01383  (chloroplast)
   Genes: ATBur_0_5G51450

589. usage_prot_G01390
   prot_pool -> prot_G01390  (chloroplast)
   Genes: ATBur_0_5G20330

590. usage_prot_G01392
   prot_pool -> prot_G01392  (chloroplast)
   Genes: ATBur_0_5G53030

591. usage_prot_G01403
   prot_pool -> prot_G01403  (chloroplast)
   Genes: ATBur_0_5G36720

592. usage_prot_G01406
   prot_pool -> prot_G01406  (chloroplast)
   Genes: ATBur_0_5G60320

593. usage_prot_G01407
   prot_pool -> prot_G01407  (chloroplast)
   Genes: ATBur_0_5G52430

594. usage_prot_G01409
   prot_pool -> prot_G01409  (chloroplast)
   Genes: ATBur_0_5G29800

595. usage_prot_G01414
   prot_pool -> prot_G01414  (chloroplast)
   Genes: ATBur_0_5G53590

596. usage_prot_G01416
   prot_pool -> prot_G01416  (chloroplast)
   Genes: ATBur_0_5G23350

597. usage_prot_G01421
   prot_pool -> prot_G01421  (chloroplast)
   Genes: ATBur_0_5G21050

598. usage_prot_G01422
   prot_pool -> prot_G01422  (chloroplast)
   Genes: ATBur_0_5G24050

599. usage_prot_G01426
   prot_pool -> prot_G01426  (chloroplast)
   Genes: ATBur_0_5G50720

600. usage_prot_G01430
   prot_pool -> prot_G01430  (chloroplast)
   Genes: ATBur_0_5G43000

601. usage_prot_G01431
   prot_pool -> prot_G01431  (chloroplast)
   Genes: ATBur_0_5G24220

602. usage_prot_G01432
   prot_pool -> prot_G01432  (chloroplast)
   Genes: ATBur_0_5G65760

603. usage_prot_G01433
   prot_pool -> prot_G01433  (chloroplast)
   Genes: ATBur_0_5G10600

604. usage_prot_G01449
   prot_pool -> prot_G01449  (chloroplast)
   Genes: ATBur_0_5G65270

605. usage_prot_G01450
   prot_pool -> prot_G01450  (chloroplast)
   Genes: ATBur_0_5G57080

606. usage_prot_G01453
   prot_pool -> prot_G01453  (chloroplast)
   Genes: ATBur_0_5G13780

607. usage_prot_G01454
   prot_pool -> prot_G01454  (chloroplast)
   Genes: ATBur_0_5G35670

608. usage_prot_G01455
   prot_pool -> prot_G01455  (chloroplast)
   Genes: ATBur_0_5G21330

609. usage_prot_G01460
   prot_pool -> prot_G01460  (chloroplast)
   Genes: ATBur_0_5G24040

610. usage_prot_G01463
   prot_pool -> prot_G01463  (chloroplast)
   Genes: ATBur_0_5G21040

611. usage_prot_G01468
   prot_pool -> prot_G01468  (chloroplast)
   Genes: ATBur_0_5G50040

612. usage_prot_G01471
   prot_pool -> prot_G01471  (chloroplast)
   Genes: ATBur_0_5G32660

613. usage_prot_G01472
   prot_pool -> prot_G01472  (chloroplast)
   Genes: ATBur_0_5G21210

614. usage_prot_G01473
   prot_pool -> prot_G01473  (chloroplast)
   Genes: ATBur_0_5G29310

615. usage_prot_G01488
   prot_pool -> prot_G01488  (chloroplast)
   Genes: ATBur_0_5G61450

616. usage_prot_G01490
   prot_pool -> prot_G01490  (chloroplast)
   Genes: ATBur_0_5G24490

617. usage_prot_G01491
   prot_pool -> prot_G01491  (chloroplast)
   Genes: ATBur_0_5G23270

618. usage_prot_G01495
   prot_pool -> prot_G01495  (chloroplast)
   Genes: ATBur_0_5G17040

619. usage_prot_G01498
   prot_pool -> prot_G01498  (chloroplast)
   Genes: ATBur_0_5G64850

620. usage_prot_G01501
   prot_pool -> prot_G01501  (chloroplast)
   Genes: ATBur_0_5G64920

621. usage_prot_G01503
   prot_pool -> prot_G01503  (chloroplast)
   Genes: ATBur_0_5G52300

622. usage_prot_G01511
   prot_pool -> prot_G01511  (chloroplast)
   Genes: ATBur_0_5G55770

623. usage_prot_G01517
   prot_pool -> prot_G01517  (chloroplast)
   Genes: ATBur_0_5G51800

624. usage_prot_G01519
   prot_pool -> prot_G01519  (chloroplast)
   Genes: ATBur_0_5G56590

625. usage_prot_G01524
   prot_pool -> prot_G01524  (chloroplast)
   Genes: ATBur_0_5G35720

626. usage_prot_G01536
   prot_pool -> prot_G01536  (chloroplast)
   Genes: ATBur_0_5G17520

627. usage_prot_G01540
   prot_pool -> prot_G01540  (chloroplast)
   Genes: ATBur_0_5G65150

628. usage_prot_G01544
   prot_pool -> prot_G01544  (chloroplast)
   Genes: ATBur_0_5G22550

629. usage_prot_G01548
   prot_pool -> prot_G01548  (chloroplast)
   Genes: ATBur_0_5G48150

630. usage_prot_G01557
   prot_pool -> prot_G01557  (chloroplast)
   Genes: ATBur_0_5G47410

631. usage_prot_G01559
   prot_pool -> prot_G01559  (chloroplast)
   Genes: ATBur_0_5G26340

632. usage_prot_G01562
   prot_pool -> prot_G01562  (chloroplast)
   Genes: ATBur_0_5G62200

633. usage_prot_G01563
   prot_pool -> prot_G01563  (chloroplast)
   Genes: ATBur_0_5G49250

634. usage_prot_G01564
   prot_pool -> prot_G01564  (chloroplast)
   Genes: ATBur_0_5G10230

635. usage_prot_G01565
   prot_pool -> prot_G01565  (chloroplast)
   Genes: ATBur_0_5G21530

636. usage_prot_O03042
   prot_pool -> prot_O03042  (chloroplast)
   Genes: AtCg00490

637. usage_prot_O23553
   prot_pool -> prot_O23553  (chloroplast)
   Genes: At4g17090

638. usage_prot_P25853
   prot_pool -> prot_P25853  (chloroplast)
   Genes: At4g15210

639. usage_prot_P32068
   prot_pool -> prot_P32068  (chloroplast)
   Genes: At5g05730

640. usage_prot_P55230
   prot_pool -> prot_P55230  (chloroplast)
   Genes: At1g27680

641. usage_prot_P56761
   prot_pool -> prot_P56761  (chloroplast)
   Genes: AtCg00270

642. usage_prot_P56765
   prot_pool -> prot_P56765  (chloroplast)
   Genes: AtCg00500

643. usage_prot_P56766
   prot_pool -> prot_P56766  (chloroplast)
   Genes: AtCg00350

644. usage_prot_P56767
   prot_pool -> prot_P56767  (chloroplast)
   Genes: AtCg00340

645. usage_prot_P56768
   prot_pool -> prot_P56768  (chloroplast)
   Genes: AtCg00510

646. usage_prot_P56769
   prot_pool -> prot_P56769  (chloroplast)
   Genes: AtCg00630

647. usage_prot_P56777
   prot_pool -> prot_P56777  (chloroplast)
   Genes: AtCg00680

648. usage_prot_P56778
   prot_pool -> prot_P56778  (chloroplast)
   Genes: AtCg00280

649. usage_prot_P56779
   prot_pool -> prot_P56779  (chloroplast)
   Genes: AtCg00580

650. usage_prot_P56780
   prot_pool -> prot_P56780  (chloroplast)
   Genes: AtCg00710

651. usage_prot_P56781
   prot_pool -> prot_P56781  (chloroplast)
   Genes: AtCg00550

652. usage_prot_P56782
   prot_pool -> prot_P56782  (chloroplast)
   Genes: AtCg00070

653. usage_prot_P56790
   prot_pool -> prot_P56790  (chloroplast)
   Genes: AtCg00300

654. usage_prot_P60129
   prot_pool -> prot_P60129  (chloroplast)
   Genes: AtCg00560

655. usage_prot_P61839
   prot_pool -> prot_P61839  (chloroplast)
   Genes: AtCg00690

656. usage_prot_P62090
   prot_pool -> prot_P62090  (chloroplast)
   Genes: AtCg01060

657. usage_prot_P62095
   prot_pool -> prot_P62095  (chloroplast)
   Genes: AtCg00570

658. usage_prot_P62100
   prot_pool -> prot_P62100  (chloroplast)
   Genes: AtCg00080

659. usage_prot_P62109
   prot_pool -> prot_P62109  (chloroplast)
   Genes: AtCg00220

660. usage_prot_P62113
   prot_pool -> prot_P62113  (chloroplast)
   Genes: AtCg00700

661. usage_prot_P83755
   prot_pool -> prot_P83755  (chloroplast)
   Genes: AtCg00020

662. usage_prot_P93836
   prot_pool -> prot_P93836  (chloroplast)
   Genes: At1g06570

663. usage_prot_Q42565
   prot_pool -> prot_Q42565  (chloroplast)
   Genes: At1g25220

664. usage_prot_Q7XA78
   prot_pool -> prot_Q7XA78  (chloroplast)
   Genes: At1g03055

665. usage_prot_Q7XJM2
   prot_pool -> prot_Q7XJM2  (chloroplast)
   Genes: At2g44990

666. usage_prot_Q8L762
   prot_pool -> prot_Q8L762  (chloroplast)
   Genes: At2g32290

667. usage_prot_Q8VY26
   prot_pool -> prot_Q8VY26  (chloroplast)
   Genes: At4g32810

668. usage_prot_Q8VY77
   prot_pool -> prot_Q8VY77  (chloroplast)
   Genes: At1g27695

669. usage_prot_Q8VYW2
   prot_pool -> prot_Q8VYW2  (chloroplast)
   Genes: At5g18670

670. usage_prot_Q9FE37
   prot_pool -> prot_Q9FE37  (chloroplast)
   Genes: At1g24909

671. usage_prot_Q9FJM5
   prot_pool -> prot_Q9FJM5  (chloroplast)
   Genes: At5g57890

672. usage_prot_Q9FXK1
   prot_pool -> prot_Q9FXK1  (chloroplast)
   Genes: At1g24807

673. usage_prot_Q9M903
   prot_pool -> prot_Q9M903  (chloroplast)
   Genes: At3g06960

674. usage_prot_Q9SD76
   prot_pool -> prot_Q9SD76  (chloroplast)
   Genes: At3g46970

675. D-alanine:D-alanine ligase (ADP-forming) (R01150)
   Adenosine 5-triphosphate + 2 D-Alanine -> Adenosine 5-diphosphate + Orthophosphate + H+, proton + D-Alanyl-D-alanine  (chloroplast)
   Note: Evidence and GPR from Uniprot or BRENDA

676. ATP:Sedoheptulose 7-phosphate 1-phosphotransferase (R01843_EXP_1), EC 2.7.1.11
   Adenosine 5-triphosphate + Sedoheptulose 7-phosphate -> Adenosine 5-diphosphate + H+, proton + Sedoheptulose 1,7-bisphosphate  (chloroplast)
   Genes: ATBur_0_2G22030

677. ATP:Sedoheptulose 7-phosphate 1-phosphotransferase (R01843_EXP_2), EC 2.7.1.11
   Adenosine 5-triphosphate + Sedoheptulose 7-phosphate -> Adenosine 5-diphosphate + H+, proton + Sedoheptulose 1,7-bisphosphate  (chloroplast)
   Genes: ATBur_0_5G60320

678. Peptidylproline cis-trans-isomerase (R04273_EXP_1)
   Peptidylproline (omega=180) -> Peptidylproline (omega=0)  (chloroplast)
   Genes: ATBur_0_3G10550

679. Peptidylproline cis-trans-isomerase (reversible) (R04273_REV_EXP_1)
   Peptidylproline (omega=0) -> Peptidylproline (omega=180)  (chloroplast)
   Genes: ATBur_0_3G10550

680. Peptidylproline cis-trans-isomerase (R04273_EXP_2)
   Peptidylproline (omega=180) -> Peptidylproline (omega=0)  (chloroplast)
   Genes: ATBur_0_3G56800

681. Peptidylproline cis-trans-isomerase (reversible) (R04273_REV_EXP_2)
   Peptidylproline (omega=0) -> Peptidylproline (omega=180)  (chloroplast)
   Genes: ATBur_0_3G56800

682. Peptidylproline cis-trans-isomerase (R04273_EXP_3)
   Peptidylproline (omega=180) -> Peptidylproline (omega=0)  (chloroplast)
   Genes: ATBur_0_4G46820

683. Peptidylproline cis-trans-isomerase (reversible) (R04273_REV_EXP_3)
   Peptidylproline (omega=0) -> Peptidylproline (omega=180)  (chloroplast)
   Genes: ATBur_0_4G46820

684. Peptidylproline cis-trans-isomerase (R04273_EXP_4)
   Peptidylproline (omega=180) -> Peptidylproline (omega=0)  (chloroplast)
   Genes: ATBur_0_5G21050

685. Peptidylproline cis-trans-isomerase (reversible) (R04273_REV_EXP_4)
   Peptidylproline (omega=0) -> Peptidylproline (omega=180)  (chloroplast)
   Genes: ATBur_0_5G21050

686. Peptidylproline cis-trans-isomerase (R04273_EXP_5)
   Peptidylproline (omega=180) -> Peptidylproline (omega=0)  (chloroplast)
   Genes: ATBur_0_5G35670

687. Peptidylproline cis-trans-isomerase (reversible) (R04273_REV_EXP_5)
   Peptidylproline (omega=0) -> Peptidylproline (omega=180)  (chloroplast)
   Genes: ATBur_0_5G35670

688. Peptidylproline cis-trans-isomerase (R04273_EXP_6)
   Peptidylproline (omega=180) -> Peptidylproline (omega=0)  (chloroplast)
   Genes: ATBur_0_5G44920

689. Peptidylproline cis-trans-isomerase (reversible) (R04273_REV_EXP_6)
   Peptidylproline (omega=0) -> Peptidylproline (omega=180)  (chloroplast)
   Genes: ATBur_0_5G44920

690. sedoheptulose-7-phosphate:D-glyceraldehyde-3-phosphate glycolaldehydetransferase; (R06590_EXP_1)
   D-Ribose 5-phosphate + Aminofructose 6-phosphate -> Sedoheptulose 7-phosphate + Iminoerythrose 4-phosphate  (chloroplast)
   Genes: ATBur_0_2G44000

691. sedoheptulose-7-phosphate:D-glyceraldehyde-3-phosphate glycolaldehydetransferase; (reversible) (R06590_REV_EXP_1)
   Sedoheptulose 7-phosphate + Iminoerythrose 4-phosphate -> D-Ribose 5-phosphate + Aminofructose 6-phosphate  (chloroplast)
   Genes: ATBur_0_2G44000

692. sedoheptulose-7-phosphate:D-glyceraldehyde-3-phosphate glycolaldehydetransferase; (R06590_EXP_2)
   D-Ribose 5-phosphate + Aminofructose 6-phosphate -> Sedoheptulose 7-phosphate + Iminoerythrose 4-phosphate  (chloroplast)
   Genes: ATBur_0_3G55600

693. sedoheptulose-7-phosphate:D-glyceraldehyde-3-phosphate glycolaldehydetransferase; (reversible) (R06590_REV_EXP_2)
   Sedoheptulose 7-phosphate + Iminoerythrose 4-phosphate -> D-Ribose 5-phosphate + Aminofructose 6-phosphate  (chloroplast)
   Genes: ATBur_0_3G55600